Cardiolipin Biosynthesis CL(18:0/18:2(9Z,12Z)/16:1(9Z)/18:4(6Z,9Z,12Z,15Z)) (SMP0290040)

Organism: Mus musculus
Category: Metabolite Pathway / Metabolic

Reactions among these elements:
1. Dihydroxyacetone phosphate + NADH => Glycerol 3-phosphate + NAD; catalysed by Glycerol-3-phosphate dehydrogenase [NAD(+)], cytoplasmic (Gpd1)
2. LysoPA(18:0/0:0) + Linoleoyl-CoA => PA(18:0/18:2(9Z,12Z)) + Coenzyme A; catalysed by 1-Acyl-sn-glycerol-3-phosphate acyltransferase epsilon (Agpat5)
3. Cytidine triphosphate + PA(18:0/18:2(9Z,12Z)) => Pyrophosphate + CDP-DG(18:0/18:2(9Z,12Z)); catalysed by Phosphatidate cytidylyltransferase 2 (Cds2)
4. CDP-DG(18:0/18:2(9Z,12Z)) + Glycerol 3-phosphate => PGP(18:0/18:2(9Z,12Z)) + Cytidine monophosphate; catalysed by CDP-diacylglycerol--glycerol-3-phosphate 3-phosphatidyltransferase, mitochondrial (Pgs1)

Proteins:
Glycerol-3-phosphate dehydrogenase [NAD(+)], cytoplasmic (Gpd1, P13707); Glycerol-3-phosphate dehydrogenase [NAD(+)], cytoplasmic (Gpd1, Q5DTS5); 1-Acyl-sn-glycerol-3-phosphate acyltransferase epsilon (Agpat5, Q9D1E8); 1-acyl-sn-glycerol-3-phosphate acyltransferase epsilon (Agpat5, Q8CGN6); Phosphatidate cytidylyltransferase 2 (Cds2, Q99L43); Phosphatidate cytidylyltransferase 2 (Cds2, Q6NSU1); CDP-diacylglycerol--glycerol-3-phosphate 3-phosphatidyltransferase, mitochondrial (Pgs1, Q8BHF7); CDP-diacylglycerol--glycerol-3-phosphate 3-phosphatidyltransferase, mitochondrial (Pgs1, Q8R4R7); Phosphatidylglycerophosphatase and protein-tyrosine phosphatase 1 (Ptpmt1, Q66GT5); Phosphatidylglycerophosphatase and protein-tyrosine phosphatase 1 (Ptpmt1, Q9D622); Glycerol-3-phosphate acyltransferase; Cardiolipin synthase

Genes in the diagram:
Gpam, Crls1

Metabolites:
CDP-DG(18:0/18:2(9Z,12Z)); Coenzyme A; Cytidine monophosphate; Cytidine triphosphate; Dihydroxyacetone phosphate; Glycerol 3-phosphate; Heptadecanoyl-CoA; Hydrogen Ion; Linoleoyl-CoA; LysoPA(18:0/0:0); NAD; NADH; PA(18:0/18:2(9Z,12Z)); PG(16:0/16:0); PGP(18:0/18:2(9Z,12Z)); Phosphate; Pyrophosphate; Water

Summary:
Cardiolipin (CL) is an important component of the inner mitochondrial membrane where it constitutes about 20% of the total lipid composition. It is essential for the optimal function of numerous enzymes that are involved in mitochondrial energy metabolism (Wikipedia). Cardiolipin biosynthesis occurs mainly in the mitochondria, but there also exists an alternative synthesis route for CDP-diacylglycerol that takes place in the endoplasmic reticulum. This second route may supplement this pathway. All membrane-localized enzymes are coloured dark green in the image. First, dihydroxyacetone phosphate (or glycerone phosphate) from glycolysis is used by the cytosolic enzyme glycerol-3-phosphate dehydrogenase [NAD(+)] to synthesize sn-glycerol 3-phosphate. Second, the mitochondrial outer membrane enzyme glycerol-3-phosphate acyltransferase esterifies an acyl-group to the sn-1 position of sn-glycerol 3-phosphate to form 1-acyl-sn-glycerol 3-phosphate (lysophosphatidic acid or LPA). Third, the enzyme 1-acyl-sn-glycerol-3-phosphate acyltransferase converts LPA into phosphatidic acid (PA or 1,2-diacyl-sn-glycerol 3-phosphate) by esterifying an acyl-group to the sn-2 position of the glycerol backbone. PA is then transferred to the inner mitochondrial membrane to continue cardiolipin synthesis. Fourth, magnesium-dependent phosphatidate cytidylyltransferase catalyzes the conversion of PA into CDP-diacylglycerol. Fifth, CDP-diacylglycerol--glycerol-3-phosphate 3-phosphatidyltransferase synthesizes phosphatidylglycerophosphate (PGP). Sixth, phosphatidylglycerophosphatase and protein-tyrosine phosphatase dephosphorylates PGP to form phosphatidylglycerol (PG). Last, cardiolipin synthase catalyzes the synthesis of cardiolipin by transferring a phosphatidyl group from a second CDP-diacylglycerol to PG. It requires a divalent metal cation cofactor.

References:
PMID 3027100, PMID 3755721, PMID 3015943, PMID 1721057, PMID 16682971, PMID 16141072